# Cardiolipin Biosynthesis CL(i-12:0/a-13:0/a-17:0/18:2(9Z,11Z))[rac] (SMP0542036)

Organism: Bos taurus
Category: Metabolite Pathway / Metabolic
Propagated by homology from SMP0356637

## Reactions among these elements
1. Dihydroxyacetone phosphate + NADH => Glycerol 3-phosphate + NAD; catalysed by Glycerol-3-phosphate dehydrogenase [NAD(+)], cytoplasmic (GPD1)
2. Isododecanoyl-CoA + Glycerol 3-phosphate => Coenzyme A + LysoPA(i-12:0/0:0); catalysed by Glycerol-3-phosphate acyltransferase
3. LysoPA(i-12:0/0:0) + Anteisotridecanoyl-CoA => PA(i-12:0/a-13:0) + Coenzyme A; catalysed by 1-Acyl-sn-glycerol-3-phosphate acyltransferase epsilon
4. Cytidine triphosphate + PA(i-12:0/a-13:0) => Pyrophosphate + CDP-DG(i-12:0/a-13:0); catalysed by Phosphatidate cytidylyltransferase 2
5. CDP-DG(i-12:0/a-13:0) + Glycerol 3-phosphate => PGP(i-12:0/a-13:0) + Cytidine monophosphate; catalysed by CDP-diacylglycerol--glycerol-3-phosphate 3-phosphatidyltransferase, mitochondrial

## Proteins
Glycerol-3-phosphate dehydrogenase [NAD(+)], cytoplasmic (GPD1, Q5EA88); Glycerol-3-phosphate dehydrogenase [NAD(+)], cytoplasmic (GPD1, Q2HJE6); Phosphatidate cytidylyltransferase 2 (CDS2, A0JNC1); CDP-diacylglycerol--glycerol-3-phosphate 3-phosphatidyltransferase, mitochondrial (PGS1, Q2KJ28); Glycerol-3-phosphate acyltransferase; 1-Acyl-sn-glycerol-3-phosphate acyltransferase epsilon; Phosphatidylglycerophosphatase and protein-tyrosine phosphatase 1; Cardiolipin synthase

## Genes in the diagram
GPAM, AGPAT4, PTPMT1, CRLS1

## Metabolites
Anteisotridecanoyl-CoA; CDP-DG(a-17:0/18:2(9Z,11Z)); CDP-DG(i-12:0/a-13:0); Coenzyme A; Cytidine monophosphate; Cytidine triphosphate; Dihydroxyacetone phosphate; Glycerol 3-phosphate; Hydrogen Ion; Isododecanoyl-CoA; LysoPA(i-12:0/0:0); NAD; NADH; PA(i-12:0/a-13:0); PG(16:0/16:0); PGP(i-12:0/a-13:0); Phosphate; Pyrophosphate; Water

## Summary
Cardiolipin (CL) is an important component of the inner mitochondrial membrane where it constitutes about 20% of the total lipid composition. It is essential for the optimal function of numerous enzymes that are involved in mitochondrial energy metabolism (Wikipedia). Cardiolipin biosynthesis occurs mainly in the mitochondria, but there also exists an alternative synthesis route for CDP-diacylglycerol that takes place in the endoplasmic reticulum. This second route may supplement this pathway. All membrane-localized enzymes are coloured dark green in the image. First, dihydroxyacetone phosphate (or glycerone phosphate) from glycolysis is used by the cytosolic enzyme glycerol-3-phosphate dehydrogenase [NAD(+)] to synthesize sn-glycerol 3-phosphate. Second, the mitochondrial outer membrane enzyme glycerol-3-phosphate acyltransferase esterifies an acyl-group to the sn-1 position of sn-glycerol 3-phosphate to form 1-acyl-sn-glycerol 3-phosphate (lysophosphatidic acid or LPA). Third, the enzyme 1-acyl-sn-glycerol-3-phosphate acyltransferase converts LPA into phosphatidic acid (PA or 1,2-diacyl-sn-glycerol 3-phosphate) by esterifying an acyl-group to the sn-2 position of the glycerol backbone. PA is then transferred to the inner mitochondrial membrane to continue cardiolipin synthesis. Fourth, magnesium-dependent phosphatidate cytidylyltransferase catalyzes the conversion of PA into CDP-diacylglycerol. Fifth, CDP-diacylglycerol--glycerol-3-phosphate 3-phosphatidyltransferase synthesizes phosphatidylglycerophosphate (PGP). Sixth, phosphatidylglycerophosphatase and protein-tyrosine phosphatase dephosphorylates PGP to form phosphatidylglycerol (PG). Last, cardiolipin synthase catalyzes the synthesis of cardiolipin by transferring a phosphatidyl group from a second CDP-diacylglycerol to PG. It requires a divalent metal cation cofactor.

## References
PMID 16305752, PMID 16276094, PMID 19393038